One subsystem of rBioNetDB (TheMEMOLab/SalmonMicrobialGenomeAtlas_SMGA), a genome-scale metabolic model of an organism or community that the file does not name: 26 reactions.
The model file names no subsystems; reactions are grouped by the subsystem or pathway that their identifiers have in BiGG, VMH, KEGG or MetaCyc, so a group may be only a fragment of its pathway.

reaction | equation | compartment | EC | gene rule | PMID
2DOHMC5DPT | ATP C10H12N5O13P3 + 2do5hmc5dp ⇌ ADP C10H12N5O10P2 + 2do5hmc5tp | cytosol | - | - | -
2-deoxy-D-ribose 1-phosphate phosphorylase | H2O + 2-Deoxy-D-ribose 1-phosphate → Phosphate + Deoxyribose C5H10O4 | cytosol | - | - | -
5HMDOCPT | ADP C10H12N5O10P2 + 2do5hmc5dp ⇌ ATP C10H12N5O13P3 + 2do5hmc5p | cytosol | - | - | -
DCTPAH | 2 H2O + DCTP C9H12N3O13P3 → Ammonium + Diphosphate + DUMP C9H11N2O8P | cytosol | - | - | -
DHORDnad | NAD+ + dhor_S → H+ + NADH + Orotate C5H3N2O4 | cytosol | - | - | -
Dihydropyrimidinase (5,6-dihydrouracil) | H2O + 5,6-dihydrouracil → H+ + N-Carbamoyl-beta-alanine | cytosol | 3.5.2.2 | - | -
B-ureidopropionase | 2 H+ + H2O + N-Carbamoyl-beta-alanine → Ammonium + CO2 + Beta-Alanine | cytosol | 3.5.1.6 | - | -
Dihydrouracil dehydrogenase (NADP) | NADP+ + 5,6-dihydrouracil ⇌ NADPH + H+ + Uracil | cytosol | 1.3.1.2 | - | -
DURADi | NADP+ + 5,6-dihydrouracil → NADPH + H+ + Uracil | cytosol | - | - | -
DURI2OR | O2 + 2-Oxoglutarate + Deoxyuridine ⇌ CO2 + Succinate + Uridine | cytosol | - | - | -
MCSNAH1r | H+ + H2O + 5mtc → Ammonium + Thymine C5H6N2O2 | cytosol | - | - | -
Dihydrothymin dehydrogenase (NADP) | NADP+ + 5,6-Dihydrothymine ⇌ NADPH + H+ + Thymine C5H6N2O2 | cytosol | 1.3.1.2 | - | -
5,6-Dihydrothymine:NAD+ oxidoreductase Pyrimidine metabolism EC:1.3.1.1 | H+ + NADH + Thymine C5H6N2O2 → NAD+ + 5,6-Dihydrothymine | cytosol | 1.3.1.1 | - | -
Dihydropyrimidinase (dihydrothymine) | H2O + 5,6-Dihydrothymine → H+ + 3-Ureidoisobutyrate | cytosol | 3.5.2.2 | - | -
Beta-ureidopropionase (D-3-amino-isobutanoate forming) | 2 H+ + H2O + 3-Ureidoisobutyrate → Ammonium + CO2 + D-3-Amino-isobutanoate | cytosol | - | - | -
PYNP1r | Alpha-D-Ribose 1-phosphate + Cytosine ⇌ Phosphate + Cytidine | cytosol | - | - | -
CTP diphosphohydrolase Pyrimidine metabolism EC:3.6.1.5 | H2O + CTP C9H12N3O14P3 ⇌ H+ + Phosphate + CDP C9H12N3O11P2 | extracellular space | 3.6.1.15, 3.6.1.5 | - | -
CDP diphosphohydrolase Pyrimidine metabolism EC:3.6.1.5 | H2O + CDP C9H12N3O11P2 ⇌ H+ + Phosphate + CMP C9H12N3O8P | extracellular space | 3.6.1.5, 3.6.1.6 | - | -
Uridine triphosphate pyrophosphohydrolase Pyrimidine metabolism EC:3.6.1.19 | H2O + UTP C9H11N2O15P3 → H+ + Diphosphate + UMP C9H11N2O9P | extracellular space | 3.6.1.8, 3.6.1.9 | - | -
r0236 | NAD+ + 5,6-dihydrouracil → H+ + NADH + Uracil | cytosol | - | - | -
r0377 | ATP C10H12N5O13P3 + Deoxycytidine → H+ + ADP C10H12N5O10P2 + DCMP C9H12N3O7P | cytosol | - | - | -
DCMPDAi | H+ + H2O + DCMP C9H12N3O7P → Ammonium + DUMP C9H11N2O8P | cytosol | - | - | -
2-Deoxyguanosine 5-triphosphate pyrophosphohydrolase Purine metabolism EC:3.6.1.19 | H2O + DGTP C10H12N5O13P3 ⇌ H+ + DGMP C10H12N5O7P + Diphosphate | extracellular space | 3.6.1.-, 3.6.1.19, 3.6.1.9 | - | -
DTTP nucleotidohydrolase Pyrimidine metabolism EC:3.6.1.39 | H2O + DTTP C10H13N2O14P3 ⇌ H+ + Phosphate + DTDP C10H13N2O11P2 | extracellular space | 3.6.1.39, 3.6.1.5 | - | -
DTDP diphosphohydrolase Pyrimidine metabolism EC:3.6.1.5 | H2O + DTDP C10H13N2O11P2 ⇌ H+ + Phosphate + DTMP C10H13N2O8P | extracellular space | 3.6.1, 3.6.1.5 | - | -
UP4GH | H2O + up4g ⇌ 2 H+ + UTP C9H11N2O15P3 + UMP C9H11N2O9P | cytosol | - | - | -

Subsystem: Pyrimidine catabolism